Pathway: Metabolic pathways - Paraglaciecola sp. T6c (part 6 of 9)
KEGG pathway pat01100
Organism: Paraglaciecola sp. T6c (Prokaryotes > Bacteria > other Gammaproteobacteria > Paraglaciecola)
Projected from a reference pathway through KEGG orthologs, so not all of it need apply to this organism.

Further reactions:
  Anthraniloyl-CoA <=> 2-Methylquinolin-4-ol. Anthraniloyl-CoA + 2 Malonyl-CoA <=> 2-Methylquinolin-4-ol + 3 CO2 + 3 CoA (R12049, EC 2.3.1.-). Catalysed by acyl carrier protein: Patl_2121, Patl_4045.
  Indoleglycerol phosphate <=> Indole. Indoleglycerol phosphate <=> Indole + D-Glyceraldehyde 3-phosphate (R02340, EC 4.2.1.20). Catalysed by tryptophan synthase alpha chain: Patl_2834; tryptophan synthase beta chain: Patl_2833.
  Acetate <=> Acetyl-CoA. ATP + Acetate + CoA <=> AMP + Diphosphate + Acetyl-CoA (R00235, EC 6.2.1.1). Catalysed by acetyl-CoA synthetase: Patl_0521.
  L-Gulonate <=> L-Gulono-1,4-lactone. L-Gulono-1,4-lactone + H2O <=> L-Gulonate (R02933, EC 3.1.1.17). Catalysed by gluconolactonase: Patl_2641.
  2-Amino-3-carboxymuconate semialdehyde <=> 2-Aminomuconate semialdehyde. 2-Amino-3-carboxymuconate semialdehyde <=> 2-Aminomuconate semialdehyde + CO2 (R04323, EC 4.1.1.45). Catalysed by aminocarboxymuconate-semialdehyde decarboxylase: Patl_0847.
  5,10-Methylenetetrahydrofolate <=> 5-Methyltetrahydrofolate. 5-Methyltetrahydrofolate + NAD+ <=> 5,10-Methylenetetrahydrofolate + NADH + H+ (R07168, EC 1.5.1.54). Catalysed by methylenetetrahydrofolate reductase (NADH): Patl_3955.
  Thiamin monophosphate <=> Thiamine. Thiamin monophosphate + H2O <=> Thiamine + Orthophosphate (R02135, EC 3.1.3.1, 3.1.3.100). Catalysed by alkaline phosphatase: Patl_1216; ribosome biogenesis GTPase / thiamine phosphate phosphatase: Patl_3482.
  UDP-N-acetyl-alpha-D-glucosamine <=> UDP-2-acetamido-2,6-dideoxy-beta-L-arabino-hexos-4-ulose. UDP-N-acetyl-alpha-D-glucosamine <=> UDP-2-acetamido-2,6-dideoxy-beta-L-arabino-hexos-4-ulose + H2O (R09697, EC 4.2.1.115). Catalysed by UDP-N-acetylglucosamine 4,6-dehydratase: Patl_3080.
  UDP-N-acetyl-alpha-D-glucosamine <=> UDP-2-acetamido-4-dehydro-2,6-dideoxyglucose. UDP-N-acetyl-alpha-D-glucosamine <=> UDP-2-acetamido-4-dehydro-2,6-dideoxyglucose + H2O (R10266, EC 4.2.1.135). Catalysed by UDP-N-acetylglucosamine 4,6-dehydratase: Patl_4002.
  2-trans,6-trans-Farnesal <=> Farnesoic acid. 2-trans,6-trans-Farnesal + NAD+ + H2O <=> Farnesoic acid + NADH + H+ (R08146, EC 1.2.1.3). Catalysed by aldehyde dehydrogenase (NAD+): Patl_3760.
  Maleamate <=> Maleic acid. Maleic acid + Ammonia <=> Maleamate + H2O (R03540, EC 3.5.1.107). Catalysed by maleamate amidohydrolase: Patl_2732.
  Starch <=> Maltodextrin. Starch + n H2O <=> (n+1) Maltodextrin (R11261, EC 3.2.1.68). Catalysed by isoamylase: Patl_1637.
  L-Threonine <=> 2-Oxobutanoate. L-Threonine <=> 2-Oxobutanoate + Ammonia (R00996, EC 4.3.1.19). Catalysed by threonine dehydratase: Patl_3966, Patl_4249.
  S-Adenosyl-L-homocysteine <=> S-Ribosyl-L-homocysteine. S-Adenosyl-L-homocysteine + H2O <=> S-Ribosyl-L-homocysteine + Adenine (R00194, EC 3.2.2.9). Catalysed by adenosylhomocysteine nucleosidase: Patl_0518, Patl_0549.
  L-Tryptophan <=> 7-Chloro-L-tryptophan. L-Tryptophan + FADH2 + Cl- + Oxygen + H+ <=> 7-Chloro-L-tryptophan + FAD + 2 H2O (R09570, EC 1.14.19.9). Catalysed by tryptophan 7-halogenase: Patl_0807, Patl_1964, Patl_2546, Patl_3276, Patl_3277, Patl_3685, Patl_3817, Patl_4289.
  Ammonia <=> L-Glutamine. ATP + L-Glutamate + Ammonia <=> ADP + Orthophosphate + L-Glutamine (R00253, EC 6.3.1.2). Catalysed by glutamine synthetase: Patl_1025, Patl_4201.
  Pseudaminic acid <=> CMP-pseudaminic acid. Pseudaminic acid + CTP <=> CMP-pseudaminic acid + Diphosphate (R09843, EC 2.7.7.81). Catalysed by pseudaminic acid cytidylyltransferase: Patl_3078.
  (2R)-3-Sulfolactate <=> 3-Sulfopyruvate. (2R)-3-Sulfolactate + NAD+ <=> 3-Sulfopyruvate + NADH + H+ (R07136, EC 1.1.1.37). Catalysed by malate dehydrogenase: Patl_0539.
  Sedoheptulose 7-phosphate <=> D-glycero-beta-D-manno-Heptose 7-phosphate (R05645, EC 5.3.1.28). Catalysed by D-sedoheptulose 7-phosphate isomerase: Patl_3695.
  3-Oxopropanoate <=> Acetyl-CoA. 3-Oxopropanoate + CoA + NAD+ <=> Acetyl-CoA + CO2 + NADH + H+ (R00705, EC 1.2.1.18, 1.2.1.27). Catalysed by malonate-semialdehyde dehydrogenase (acetylating) / methylmalonate-semialdehyde dehydrogenase: Patl_0948.
  3-Oxopropanoate <=> Acetyl-CoA. 3-Oxopropanoate + CoA + NADP+ <=> Acetyl-CoA + CO2 + NADPH + H+ (R00706, EC 1.2.1.18). Catalysed by malonate-semialdehyde dehydrogenase (acetylating) / methylmalonate-semialdehyde dehydrogenase: Patl_0948.
  Reduced FMN <=> FMN. Reduced FMN + NAD+ <=> FMN + NADH + H+ (R05705, EC 1.5.1.41). Catalysed by NAD(P)H-flavin reductase: Patl_0991.
  2-Hydroxy-5-carboxymethylmuconate semialdehyde <=> 5-Carboxymethyl-2-hydroxymuconate. 2-Hydroxy-5-carboxymethylmuconate semialdehyde + NAD+ + H2O <=> 5-Carboxymethyl-2-hydroxymuconate + NADH + H+ (R04418, EC 1.1.1.312). Catalysed by 2-hydroxy-4-carboxymuconate semialdehyde hemiacetal dehydrogenase: Patl_3884.
  5-Carboxymethyl-2-hydroxymuconate <=> 5-Carboxy-2-oxohept-3-enedioate (R04379, EC 5.3.3.10). Catalysed by 5-carboxymethyl-2-hydroxymuconate isomerase: Patl_2612.
  (GalNAc)2 (GlcA)1 (LIdoA)1 (S)3 <=> (GalNAc)2 (GlcA)1 (LIdoA)1 (S)2. G13041 + H2O <=> G13042 + Sulfate (R07821, EC 3.1.6.13). Catalysed by iduronate 2-sulfatase: Patl_0891.
  (GalNAc)2 (GlcA)1 (S)2 <=> (GalNAc)2 (GlcA)1 (S)1. G12336 + H2O <=> G13043 + Sulfate (R07823, EC 3.1.6.12). Catalysed by arylsulfatase B: Patl_0889.
  D-Altronate <=> 2-Dehydro-3-deoxy-D-gluconate. D-Altronate <=> 2-Dehydro-3-deoxy-D-gluconate + H2O (R01540, EC 4.2.1.7). Catalysed by altronate hydrolase: Patl_0800.
  Acetoacetate <=> (R)-3-Hydroxybutanoate. (R)-3-Hydroxybutanoate + NAD+ <=> Acetoacetate + NADH + H+ (R01361, EC 1.1.1.30). Catalysed by 3-hydroxybutyrate dehydrogenase: Patl_1976.
  1-Dephospho-KDO2-lipid A <=> 1-PEtN-KDO2-lipid A. Phosphatidylethanolamine + 1-Dephospho-KDO2-lipid A <=> Diacylglycerol + 1-PEtN-KDO2-lipid A (R12202, EC 2.7.8.43). Catalysed by lipid A ethanolaminephosphotransferase: Patl_3435.
  L-Serine <=> Pyruvate. L-Serine <=> Pyruvate + Ammonia (R00220, EC 4.3.1.17, 4.3.1.19). Catalysed by L-serine dehydratase: Patl_1625; threonine dehydratase: Patl_3966, Patl_4249.
  3-Aminopropanal <=> beta-Alanine. 3-Aminopropanal + NAD+ + H2O <=> beta-Alanine + NADH + H+ (R00904, EC 1.2.1.3). Catalysed by aldehyde dehydrogenase (NAD+): Patl_3760.
  8-Amino-7-(carboxyamino)nonanoate <=> Dethiobiotin. 8-Amino-7-(carboxyamino)nonanoate + ATP <=> Dethiobiotin + ADP + Orthophosphate (R12934, EC 6.3.3.3). Catalysed by dethiobiotin synthetase: Patl_2554.
  L-Histidine <=> Hercynine. L-Histidine + 3 S-Adenosyl-L-methionine + H+ <=> Hercynine + 3 S-Adenosyl-L-homocysteine (R01169, EC 2.1.1.44). Catalysed by L-histidine Nalpha-methyltransferase: Patl_2433.
  Decaprenol phosphate + UDP-N-acetyl-D-glucosamine <=> GlcNAc-pyrophosphoryldecaprenol. UDP-N-acetyl-D-glucosamine + Decaprenol phosphate <=> UMP + GlcNAc-pyrophosphoryldecaprenol (R12075, EC 2.7.8.35). Catalysed by UDP-GlcNAc:undecaprenyl-phosphate/decaprenyl-phosphate GlcNAc-1-phosphate transferase: Patl_3243.
  1D-myo-Inositol 3-phosphate <=> myo-Inositol. 1D-myo-Inositol 3-phosphate + H2O <=> myo-Inositol + Orthophosphate (R01187, EC 3.1.3.25). Catalysed by myo-inositol-1(or 4)-monophosphatase: Patl_1232.
  L-Arginine <=> Agmatine. L-Arginine <=> Agmatine + CO2 (R00566, EC 4.1.1.19). Catalysed by arginine decarboxylase: Patl_3873.
  (S)-Malate <=> Pyruvate + CO2. (S)-Malate + NADP+ <=> Pyruvate + CO2 + NADPH + H+ (R00216, EC 1.1.1.40). Catalysed by malate dehydrogenase (oxaloacetate-decarboxylating)(NADP+): Patl_4187.
  sn-Glycerol 3-phosphate <=> 1-Acyl-sn-glycerol 3-phosphate. sn-Glycerol 3-phosphate + Acyl-CoA <=> 1-Acyl-sn-glycerol 3-phosphate + CoA (R00851, EC 2.3.1.15). Catalysed by glycerol-3-phosphate O-acyltransferase: Patl_4248.
  1-Acyl-sn-glycerol 3-phosphate <=> Phosphatidate. Phosphatidate + CoA <=> 1-Acyl-sn-glycerol 3-phosphate + Acyl-CoA (R02241, EC 2.3.1.51). Catalysed by 1-acyl-sn-glycerol-3-phosphate acyltransferase: Patl_1030.
  2,5-Dioxopentanoate <=> 2-Oxoglutarate. 2,5-Dioxopentanoate + NADP+ + H2O <=> 2-Oxoglutarate + NADPH + H+ (R00264, EC 1.2.1.3). Catalysed by aldehyde dehydrogenase (NAD+): Patl_3760.
  (S)-1-Pyrroline-5-carboxylate <=> L-Proline. L-Proline + NAD+ <=> (S)-1-Pyrroline-5-carboxylate + NADH + H+ (R01248, EC 1.5.1.2). Catalysed by pyrroline-5-carboxylate reductase: Patl_3719.
  Sedoheptulose 7-phosphate <=> D-glycero-alpha-D-manno-Heptose 7-phosphate (R09769, EC 5.3.1.28). Catalysed by D-sedoheptulose 7-phosphate isomerase: Patl_3695.
  Prephenate <=> 3-(4-Hydroxyphenyl)pyruvate. Prephenate + NAD+ <=> 3-(4-Hydroxyphenyl)pyruvate + CO2 + NADH + H+ (R01728, EC 1.3.1.12). Catalysed by chorismate mutase / prephenate dehydrogenase: Patl_1588.
  alpha-D-Glucose 6-phosphate <=> D-Glucose 1-phosphate. D-Glucose 1-phosphate <=> alpha-D-Glucose 6-phosphate (R00959, EC 5.4.2.2). Catalysed by phosphoglucomutase: Patl_2198.
  Benzyl alcohol <=> Benzaldehyde. Benzyl alcohol + NAD+ <=> Benzaldehyde + NADH + H+ (R01763, EC 1.1.1.90). Catalysed by aryl-alcohol dehydrogenase: Patl_3763, Patl_3899.
  L-Arogenate <=> L-Phenylalanine. L-Arogenate <=> L-Phenylalanine + H2O + CO2 (R00691, EC 4.2.1.51). Catalysed by chorismate mutase / prephenate dehydratase: Patl_1590.
  UDP-alpha-D-galactose <=> UDP-alpha-D-galactofuranose (R00505, EC 5.4.99.9). Catalysed by UDP-galactopyranose mutase: Patl_3069.
  Hexadecanoic acid <=> Palmitoyl-CoA. ATP + Hexadecanoic acid + CoA <=> AMP + Palmitoyl-CoA + Diphosphate (R01280, EC 6.2.1.3). Catalysed by long-chain-fatty-acid---CoA ligase: Patl_0322, Patl_0998, Patl_1368, Patl_2804, Patl_3811.
  D-Ribose 5-phosphate <=> 5-Phospho-alpha-D-ribose 1-diphosphate. ATP + D-Ribose 5-phosphate <=> AMP + 5-Phospho-alpha-D-ribose 1-diphosphate (R01049, EC 2.7.6.1). Catalysed by ribose-phosphate pyrophosphokinase: Patl_2567.
  2-Oxoadipate <=> Glutaryl-CoA. 2-Oxoadipate + CoA + NAD+ <=> Glutaryl-CoA + CO2 + NADH + H+ (R01933, EC 1.2.1.-). Catalysed by dihydrolipoyl dehydrogenase: Patl_3352; 2-oxoglutarate dehydrogenase E2 component (dihydrolipoamide succinyltransferase): Patl_1800.
  Malonyl-[acyl-carrier protein] + Hexadecanoyl-[acp] <=> 3-Oxostearoyl-[acp]. Hexadecanoyl-[acp] + Malonyl-[acyl-carrier protein] <=> 3-Oxostearoyl-[acp] + Acyl-carrier protein + CO2 (R07762, EC 2.3.1.179, 2.3.1.41). Catalysed by 3-oxoacyl-[acyl-carrier-protein] synthase I: Patl_3383; 3-oxoacyl-[acyl-carrier-protein] synthase II: Patl_2120.
  3-Oxostearoyl-[acp] <=> (3R)-3-Hydroxyoctadecanoyl-[acyl-carrier protein]. 3-Oxostearoyl-[acp] + NADPH + H+ <=> (3R)-3-Hydroxyoctadecanoyl-[acyl-carrier protein] + NADP+ (R07763, EC 1.1.1.100). Catalysed by 3-oxoacyl-[acyl-carrier protein] reductase: Patl_0769, Patl_0952, Patl_2122, Patl_3071, Patl_3641, Patl_3661, Patl_4046.
  (3R)-3-Hydroxyoctadecanoyl-[acyl-carrier protein] <=> (2E)-Octadecenoyl-[acp]. (3R)-3-Hydroxyoctadecanoyl-[acyl-carrier protein] <=> (2E)-Octadecenoyl-[acp] + H2O (R07764, EC 2.3.1.-, 4.2.1.-). Catalysed by 3-hydroxyacyl-[acyl-carrier-protein] dehydratase: Patl_1260.
  (2E)-Octadecenoyl-[acp] <=> Octadecanoyl-[acyl-carrier protein]. (2E)-Octadecenoyl-[acp] + NADH + H+ <=> Octadecanoyl-[acyl-carrier protein] + NAD+ (R07765, EC 1.3.1.9). Catalysed by enoyl-[acyl-carrier protein] reductase II: Patl_0922.
  Retinol <=> Retinal. Retinol + NAD+ <=> Retinal + NADH + H+ (R02124, EC 1.1.1.1). Catalysed by S-(hydroxymethyl)glutathione dehydrogenase / alcohol dehydrogenase: Patl_1438, Patl_1829.
  CoA <=> Acyl-carrier protein. CoA + Apo-[acyl-carrier protein] <=> Adenosine 3',5'-bisphosphate + Acyl-carrier protein (R01625, EC 2.7.8.7). Catalysed by holo-[acyl-carrier protein] synthase: Patl_3708.
  Acyl-carrier protein <=> Pantetheine 4'-phosphate. Acyl-carrier protein + H2O <=> Pantetheine 4'-phosphate + Apo-[acyl-carrier protein] (R01623, EC 3.1.4.14). Catalysed by acyl carrier protein phosphodiesterase: Patl_0087.
  Pantetheine 4'-phosphate <=> Dephospho-CoA. Dephospho-CoA + H2O <=> Pantetheine 4'-phosphate + AMP (R03036, EC 3.6.1.9). Catalysed by nucleoside triphosphate diphosphatase: Patl_3706.
  Acetoacetyl-CoA <=> Acetoacetate. Succinyl-CoA + Acetoacetate <=> Succinate + Acetoacetyl-CoA (R00410, EC 2.8.3.5). Catalysed by 3-oxoacid CoA-transferase subunit A: Patl_1620; 3-oxoacid CoA-transferase subunit B: Patl_1619.
  Acetoacetyl-CoA <=> (S)-3-Hydroxybutanoyl-CoA. (S)-3-Hydroxybutanoyl-CoA + NADP+ <=> Acetoacetyl-CoA + NADPH + H+ (R01976, EC 1.1.1.157). Catalysed by 3-hydroxybutyryl-CoA dehydrogenase: Patl_2321.
  (S)-3-Hydroxybutanoyl-CoA <=> (R)-3-Hydroxybutanoyl-CoA (R03276, EC 5.1.2.3). Catalysed by 3-hydroxyacyl-CoA dehydrogenase / enoyl-CoA hydratase / 3-hydroxybutyryl-CoA epimerase: Patl_1664; 3-hydroxyacyl-CoA dehydrogenase / enoyl-CoA hydratase / 3-hydroxybutyryl-CoA epimerase / enoyl-CoA isomerase: Patl_0201.
  Crotonoyl-CoA <=> Butanoyl-CoA. Butanoyl-CoA + NAD+ <=> Crotonoyl-CoA + NADH + H+ (R01171, EC 1.3.1.44). Catalysed by enoyl-[acyl-carrier protein] reductase / trans-2-enoyl-CoA reductase (NAD+): Patl_0451.
  Propanoyl-CoA <=> Propanoyl phosphate. Propanoyl-CoA + Orthophosphate <=> Propanoyl phosphate + CoA (R00921, EC 2.3.1.8). Catalysed by phosphate acetyltransferase: Patl_2591.
  Propanoyl-CoA <=> 2-Methylacetoacetyl-CoA. Propanoyl-CoA + Acetyl-CoA <=> CoA + 2-Methylacetoacetyl-CoA (R00927, EC 2.3.1.16). Catalysed by acetyl-CoA acyltransferase: Patl_0202, Patl_1663, Patl_1917.
  Propanoyl-CoA <=> Enzyme N6-(S-propyldihydrolipoyl)lysine. Propanoyl-CoA + Enzyme N6-(dihydrolipoyl)lysine <=> CoA + Enzyme N6-(S-propyldihydrolipoyl)lysine (R10998, EC 2.3.1.168). Catalysed by 2-oxoisovalerate dehydrogenase E2 component (dihydrolipoyl transacylase): Patl_2038.
  2,5-Dichloro-4-oxohex-2-enedioate <=> 2,5-Dichloro-carboxymethylenebut-2-en-4-olide. 2,5-Dichloro-carboxymethylenebut-2-en-4-olide + H2O <=> 2,5-Dichloro-4-oxohex-2-enedioate (R06835, EC 3.1.1.45). Catalysed by carboxymethylenebutenolidase: Patl_1546.
  L-Glutamate <=> L-Glutamine. L-Glutamine + H2O <=> L-Glutamate + Ammonia (R00256, EC 3.5.1.2, 6.3.5.5). Catalysed by glutaminase: Patl_2048; carbamoyl-phosphate synthase large subunit: Patl_2214; carbamoyl-phosphate synthase small subunit: Patl_2215.
  2-Oxoglutarate <=> L-Glutamate. 2 L-Glutamate + NADP+ <=> L-Glutamine + 2-Oxoglutarate + NADPH + H+ (R00114, EC 1.4.1.13). Catalysed by glutamate synthase (NADPH) large chain: Patl_3748; glutamate synthase (NADPH) small chain: Patl_3749.
  L-Glutamate <=> (S)-1-Pyrroline-5-carboxylate. (S)-1-Pyrroline-5-carboxylate + NAD+ + 2 H2O <=> L-Glutamate + NADH + H+ (R00707, EC 1.2.1.88). Catalysed by RHH-type transcriptional regulator, proline utilization regulon repressor / proline dehydrogenase / delta 1-pyrroline-5-carboxylate dehydrogenase: Patl_2218.
  2-Oxoglutarate <=> L-Glutamate. L-Glutamate + NAD+ + H2O <=> 2-Oxoglutarate + Ammonia + NADH + H+ (R00243, EC 1.4.1.2). Catalysed by glutamate dehydrogenase: Patl_2002.
  Glycine + 2-Oxoglutarate <=> Glyoxylate + L-Glutamate. Glycine + H2O + Oxygen <=> Glyoxylate + Ammonia + Hydrogen peroxide (R00366, EC 1.4.3.3). Catalysed by D-amino-acid oxidase: Patl_3809.
  Glyoxylate <=> Glycolate. Glycolate + NADP+ <=> Glyoxylate + NADPH + H+ (R00465, EC 1.1.1.79). Catalysed by glyoxylate/hydroxypyruvate reductase: Patl_1447.
  (4R)-4-Hydroxy-2-oxoglutarate <=> L-erythro-4-Hydroxyglutamate. L-erythro-4-Hydroxyglutamate + 2-Oxoglutarate <=> (4R)-4-Hydroxy-2-oxoglutarate + L-Glutamate (R05052, EC 2.6.1.1). Catalysed by aspartate aminotransferase: Patl_4016.
  L-erythro-4-Hydroxyglutamate <=> L-1-Pyrroline-3-hydroxy-5-carboxylate. L-1-Pyrroline-3-hydroxy-5-carboxylate + NAD+ + 2 H2O <=> L-erythro-4-Hydroxyglutamate + NADH + H+ (R04444, EC 1.2.1.88). Catalysed by RHH-type transcriptional regulator, proline utilization regulon repressor / proline dehydrogenase / delta 1-pyrroline-5-carboxylate dehydrogenase: Patl_2218.
  L-erythro-4-Hydroxyglutamate <=> L-1-Pyrroline-3-hydroxy-5-carboxylate. L-1-Pyrroline-3-hydroxy-5-carboxylate + NADP+ + 2 H2O <=> L-erythro-4-Hydroxyglutamate + NADPH + H+ (R04445, EC 1.2.1.88). Catalysed by RHH-type transcriptional regulator, proline utilization regulon repressor / proline dehydrogenase / delta 1-pyrroline-5-carboxylate dehydrogenase: Patl_2218.
  L-erythro-4-Hydroxyglutamate <=> L-4-Hydroxyglutamate semialdehyde. L-erythro-4-Hydroxyglutamate + NADH + H+ <=> L-4-Hydroxyglutamate semialdehyde + NAD+ + H2O (R05051, EC 1.2.1.88). Catalysed by RHH-type transcriptional regulator, proline utilization regulon repressor / proline dehydrogenase / delta 1-pyrroline-5-carboxylate dehydrogenase: Patl_2218.
  (4R)-4-Hydroxy-2-oxoglutarate <=> L-erythro-4-Hydroxyglutamate. D-Aspartate + (4R)-4-Hydroxy-2-oxoglutarate <=> Oxaloacetate + L-erythro-4-Hydroxyglutamate (R05053, EC 2.6.1.21). Catalysed by D-alanine transaminase: Patl_4024.
  Glyoxylate <=> Glycolate. Glycolate + Acceptor <=> Glyoxylate + Reduced acceptor (R00476, EC 1.1.99.14). Catalysed by glycolate dehydrogenase FAD-linked subunit: Patl_2767.
  L-Serine + Glyoxylate <=> Glycine + Hydroxypyruvate. L-Serine + Pyruvate <=> Hydroxypyruvate + L-Alanine (R00585, EC 2.6.1.51). Catalysed by alanine-glyoxylate transaminase / serine-glyoxylate transaminase / serine-pyruvate transaminase: Patl_2043.
  Glycolaldehyde <=> Glycolate. Glycolaldehyde + NAD+ + H2O <=> Glycolate + NADH + H+ (R01333, EC 1.2.1.21). Catalysed by lactaldehyde dehydrogenase / glycolaldehyde dehydrogenase: Patl_2553.
  Hydroxypyruvate <=> 2-Hydroxy-3-oxopropanoate (R01394, EC 5.3.1.22). Catalysed by hydroxypyruvate isomerase: Patl_2687.
  Glycine <=> L-2-Amino-3-oxobutanoic acid. Acetyl-CoA + Glycine <=> CoA + L-2-Amino-3-oxobutanoic acid (R00371, EC 2.3.1.29). Catalysed by glycine C-acetyltransferase: Patl_0061.
  L-Threonine <=> L-2-Amino-3-oxobutanoic acid. L-Threonine + NAD+ <=> L-2-Amino-3-oxobutanoic acid + NADH + H+ (R01465, EC 1.1.1.103). Catalysed by threonine 3-dehydrogenase: Patl_0062.
  alpha-Aminopropiononitrile <=> Alanine. alpha-Aminopropiononitrile + 2 H2O <=> Alanine + Ammonia (R03542, EC 3.5.5.1). Catalysed by nitrilase: Patl_2399.
  gamma-Amino-gamma-cyanobutanoate <=> Glutamate. gamma-Amino-gamma-cyanobutanoate + 2 H2O <=> Glutamate + Ammonia (R01887, EC 3.5.5.1). Catalysed by nitrilase: Patl_2399.
  L-Aspartate <=> D-Aspartate (R00491, EC 5.1.1.13). Catalysed by aspartate racemase: Patl_0005.
  Acetate <=> Acetyl adenylate. ATP + Acetate <=> Diphosphate + Acetyl adenylate (R00316, EC 6.2.1.1). Catalysed by acetyl-CoA synthetase: Patl_0521.
  Acetyl adenylate <=> Acetyl-CoA. Acetyl adenylate + CoA <=> AMP + Acetyl-CoA (R00236, EC 6.2.1.1). Catalysed by acetyl-CoA synthetase: Patl_0521.
  Acetaldehyde <=> Acetate. Acetaldehyde + NAD+ + H2O <=> Acetate + NADH + H+ (R00710, EC 1.2.1.3). Catalysed by aldehyde dehydrogenase (NAD+): Patl_3760.
  Acetaldehyde <=> Acetate. Acetaldehyde + NADP+ + H2O <=> Acetate + NADPH + H+ (R00711, EC 1.2.1.-). Catalysed by aldehyde dehydrogenase: Patl_1874.
  Methylglyoxal <=> Pyruvate. Methylglyoxal + NAD+ + H2O <=> Pyruvate + NADH + H+ (R00203, EC 1.2.1.22). Catalysed by lactaldehyde dehydrogenase / glycolaldehyde dehydrogenase: Patl_2553.
  Pyruvate <=> Acetyl-CoA. Pyruvate + CoA + NAD+ <=> Acetyl-CoA + CO2 + NADH + H+ (R00209, EC 1.2.1.104). Catalysed by pyruvate dehydrogenase E1 component: Patl_1115, Patl_3350; dihydrolipoyl dehydrogenase: Patl_3352; pyruvate dehydrogenase E2 component (dihydrolipoyllysine-residue acetyltransferase): Patl_1114, Patl_3351.
  Pyruvate <=> (R)-Lactate. (R)-Lactate + Acceptor <=> Pyruvate + Reduced acceptor (R00297, EC 1.1.99.6). Catalysed by D-lactate dehydrogenase: Patl_2281.
  Pyruvate <=> (R)-Lactate. (R)-Lactate + NAD+ <=> Pyruvate + NADH + H+ (R00704, EC 1.1.1.28). Catalysed by D-lactate dehydrogenase: Patl_2088.
  Pyruvate <=> L-Cysteine. L-Cysteine + H2O <=> Hydrogen sulfide + Pyruvate + Ammonia (R00782, EC 4.4.1.13, 4.4.1.28). Catalysed by cysteine-S-conjugate beta-lyase: Patl_3628; L-cysteine desulfidase: Patl_0400.
  L-Cystine <=> Thiocysteine. L-Cystine + H2O <=> Pyruvate + Ammonia + Thiocysteine (R02408, EC 4.4.1.13). Catalysed by cysteine-S-conjugate beta-lyase: Patl_3628.
  L-Cysteate <=> 3-Sulfopyruvate. L-Cysteate + 2-Oxoglutarate <=> 3-Sulfopyruvate + L-Glutamate (R02433, EC 2.6.1.1). Catalysed by aspartate aminotransferase: Patl_4016.
  L-Cysteate <=> Pyruvate. L-Cysteate + H2O <=> Pyruvate + HSO3- + Ammonia (R07634, EC 4.4.1.25). Catalysed by L-cysteate sulfo-lyase: Patl_2666.
  Pyruvate <=> D-Alanine. D-Alanine + 2-Oxoglutarate <=> Pyruvate + D-Glutamate (R01148, EC 2.6.1.21). Catalysed by D-alanine transaminase: Patl_4024.
  D-Alanine <=> D-Alanyl-D-alanine. ATP + 2 D-Alanine <=> ADP + Orthophosphate + D-Alanyl-D-alanine (R01150, EC 6.3.2.4). Catalysed by D-alanine-D-alanine ligase: Patl_3517.
  Pyruvate <=> D-Alanine. D-Amino acid + Pyruvate <=> 2-Oxo acid + D-Alanine (R01344, EC 2.6.1.21). Catalysed by D-alanine transaminase: Patl_4024.
  Pyruvate <=> Mercaptopyruvate. Mercaptopyruvate + Thioredoxin <=> Hydrogen sulfide + Pyruvate + Thioredoxin disulfide (R03105, EC 2.8.1.2). Catalysed by thiosulfate/3-mercaptopyruvate sulfurtransferase: Patl_2221.
  D-Cysteine <=> Pyruvate. D-Cysteine + H2O <=> Hydrogen sulfide + Ammonia + Pyruvate (R01874, EC 4.4.1.15). Catalysed by D-cysteine desulfhydrase: Patl_1784.
  3-Sulfinylpyruvate <=> 3-Sulfino-L-alanine. 3-Sulfino-L-alanine + 2-Oxoglutarate <=> 3-Sulfinylpyruvate + L-Glutamate (R02619, EC 2.6.1.1). Catalysed by aspartate aminotransferase: Patl_4016.
  L-Cysteine + [Enzyme]-cysteine <=> [Enzyme]-S-sulfanylcysteine. [Enzyme]-cysteine + L-Cysteine <=> [Enzyme]-S-sulfanylcysteine + L-Alanine (R07460, EC 2.8.1.7). Catalysed by cysteine desulfurase: Patl_1238.
  3-Sulfino-L-alanine <=> Hypotaurine. 3-Sulfino-L-alanine <=> Hypotaurine + CO2 (R02466, EC 4.1.1.15). Catalysed by glutamate decarboxylase: Patl_3931.
  Taurine <=> L-Cysteate. L-Cysteate <=> Taurine + CO2 (R01682, EC 4.1.1.15). Catalysed by glutamate decarboxylase: Patl_3931.
  Mercaptopyruvate <=> L-Cysteine. L-Cysteine + 2-Oxoglutarate <=> Mercaptopyruvate + Glutamate (R00896, EC 2.6.1.1). Catalysed by aspartate aminotransferase: Patl_4016.
  Methylglyoxal <=> Hydroxyacetone. Methylglyoxal + NADPH + H+ <=> Hydroxyacetone + NADP+ (R02528, EC 1.1.1.-). Catalysed by NADP-dependent alcohol dehydrogenase: Patl_3672.
  Phosphoenolpyruvate <=> Pyruvate. Nucleoside triphosphate + Pyruvate <=> NDP + Phosphoenolpyruvate (R02320, EC 2.7.1.40). Catalysed by pyruvate kinase: Patl_0968.
  Oxaloacetate <=> L-Aspartate. L-Aspartate + H2O + Oxygen <=> Oxaloacetate + Ammonia + Hydrogen peroxide (R00357, EC 1.4.3.16). Catalysed by L-aspartate oxidase: Patl_3156.
  Oxaloacetate <=> Pyruvate. Oxaloacetate + 2 Sodium cation <=> Pyruvate + CO2 + 2 Sodium cation (R12212, EC 7.2.4.2). Catalysed by oxaloacetate decarboxylase (Na+ extruding) subunit alpha: Patl_3012; oxaloacetate decarboxylase (Na+ extruding) subunit gamma: Patl_3013; carboxybiotin decarboxylase: Patl_3011.
  2-Oxoglutarate <=> Succinyl-CoA. 2-Oxoglutarate + CoA + NAD+ <=> Succinyl-CoA + CO2 + NADH + H+ (R08549, EC 1.2.1.105). Catalysed by 2-oxoglutarate dehydrogenase E1 component: Patl_1799; dihydrolipoyl dehydrogenase: Patl_3352; 2-oxoglutarate dehydrogenase E2 component (dihydrolipoamide succinyltransferase): Patl_1800.
  D-Glutamate <=> D-Glutamine. D-Glutamine + H2O <=> D-Glutamate + Ammonia (R01579, EC 3.5.1.2). Catalysed by glutaminase: Patl_2048.
  (3S)-Citramalyl-CoA <=> Itaconyl-CoA. (3S)-Citramalyl-CoA <=> Itaconyl-CoA + H2O (R02491, EC 4.2.1.56). Catalysed by itaconyl-CoA hydratase: Patl_2716.
  Long-chain acyl-[acyl-carrier protein] <=> 5'-Methylthioadenosine. Acyl-[acyl-carrier protein] + S-Adenosyl-L-methionine <=> Acyl-carrier protein + 5'-Methylthioadenosine + N-Acyl-L-homoserine lactone (R08940, EC 2.3.1.184). Catalysed by acyl homoserine lactone synthase: Patl_0361.
  2-Methylpropanoyl-CoA <=> 2-Methylprop-2-enoyl-CoA. 2-Methylpropanoyl-CoA + Acceptor <=> 2-Methylprop-2-enoyl-CoA + Reduced acceptor (R02661, EC 1.3.8.7). Catalysed by acyl-CoA dehydrogenase: Patl_0635, Patl_1812, Patl_3783.
  2-Methylprop-2-enoyl-CoA <=> (S)-3-Hydroxyisobutyryl-CoA. 2-Methylprop-2-enoyl-CoA + H2O <=> (S)-3-Hydroxyisobutyryl-CoA (R04224, EC 4.2.1.17). Catalysed by 3-hydroxyacyl-CoA dehydrogenase / enoyl-CoA hydratase / 3-hydroxybutyryl-CoA epimerase: Patl_1664; 3-hydroxyacyl-CoA dehydrogenase / enoyl-CoA hydratase / 3-hydroxybutyryl-CoA epimerase / enoyl-CoA isomerase: Patl_0201.
  (S)-3-Hydroxyisobutyrate <=> (S)-Methylmalonate semialdehyde. (S)-3-Hydroxyisobutyrate + NAD+ <=> (S)-Methylmalonate semialdehyde + NADH + H+ (R05066, EC 1.1.1.31). Catalysed by 3-hydroxyisobutyrate dehydrogenase: Patl_0951.
  (S)-Methylmalonate semialdehyde <=> Propanoyl-CoA. (S)-Methylmalonate semialdehyde + CoA + NAD+ <=> Propanoyl-CoA + CO2 + NADH + H+ (R00935, EC 1.2.1.27). Catalysed by malonate-semialdehyde dehydrogenase (acetylating) / methylmalonate-semialdehyde dehydrogenase: Patl_0948.
  (S)-Methylmalonate semialdehyde <=> Methylmalonate. (S)-Methylmalonate semialdehyde + NAD+ + H2O <=> Methylmalonate + NADH + H+ (R03869, EC 1.2.1.3). Catalysed by aldehyde dehydrogenase (NAD+): Patl_3760.
  2-Methylpropanoyl-CoA <=> [Dihydrolipoyllysine-residue (2-methylpropanoyl)transferase] S-(2-methylpropanoyl)dihydrolipoyllysine. 2-Methylpropanoyl-CoA + Enzyme N6-(dihydrolipoyl)lysine <=> CoA + [Dihydrolipoyllysine-residue (2-methylpropanoyl)transferase] S-(2-methylpropanoyl)dihydrolipoyllysine (R02662, EC 2.3.1.168). Catalysed by 2-oxoisovalerate dehydrogenase E2 component (dihydrolipoyl transacylase): Patl_2038.
  (9Z,12Z,15Z)-Octadecatrienoic acid <=> Phosphatidylcholine. Phosphatidylcholine + H2O <=> 1-Acyl-sn-glycero-3-phosphocholine + (9Z,12Z,15Z)-Octadecatrienoic acid (R07859, EC 3.1.1.4). Catalysed by phospholipase A1/A2: Patl_2081.
  Phosphatidylcholine <=> Phosphatidate. Phosphatidylcholine + H2O <=> Phosphatidate + Choline (R01310, EC 3.1.4.4). Catalysed by phospholipase D1/2: Patl_3732.
  (9Z,12Z,15Z)-Octadecatrienoic acid <=> Phosphatidylcholine. Phosphatidylcholine + H2O <=> 2-Acyl-sn-glycero-3-phosphocholine + (9Z,12Z,15Z)-Octadecatrienoic acid (R07860, EC 3.1.1.32). Catalysed by phospholipase A1/A2: Patl_2081.
  Phenylpyruvate <=> 2-Hydroxyphenylacetate. Phenylpyruvate + Oxygen <=> 2-Hydroxyphenylacetate + CO2 (R01372, EC 1.13.11.27). Catalysed by 4-hydroxyphenylpyruvate dioxygenase: Patl_1125, Patl_2997.
  D-Phenylalanine <=> Phenylpyruvate. D-Phenylalanine + 2-Oxoglutarate <=> Phenylpyruvate + D-Glutamate (R01582, EC 2.6.1.21). Catalysed by D-alanine transaminase: Patl_4024.
  2-Phenylacetamide <=> Phenylacetic acid. 2-Phenylacetamide + H2O <=> Phenylacetic acid + Ammonia (R02540, EC 3.5.1.4). Catalysed by amidase: Patl_2055, Patl_3426.
  L-Phenylalanine <=> 2-Phenylacetamide. L-Phenylalanine + Oxygen <=> 2-Phenylacetamide + CO2 (R00698, EC 1.11.1.21). Catalysed by catalase-peroxidase: Patl_1975.
  L-Phenylalanine <=> L-Tyrosine. Tetrahydrobiopterin + L-Phenylalanine + Oxygen <=> Dihydrobiopterin + L-Tyrosine + H2O (R01795, EC 1.14.16.1). Catalysed by phenylalanine-4-hydroxylase: Patl_2999.
  (S)-4-Hydroxymandelate <=> 4-Hydroxyphenylglyoxylate. (S)-4-Hydroxymandelate + Oxygen <=> 4-Hydroxyphenylglyoxylate + Hydrogen peroxide (R06633, EC 1.1.3.46). Catalysed by 4-hydroxymandelate oxidase: Patl_2274.
  Mandelonitrile <=> Prunasin. Prunasin + H2O <=> Mandelonitrile + D-Glucose (R02558, EC 3.2.1.21). Catalysed by beta-glucosidase: Patl_0825, Patl_3730.
  Prunasin <=> Amygdalin. Prunasin + D-Glucose <=> Amygdalin + H2O (R02985, EC 3.2.1.21). Catalysed by beta-glucosidase: Patl_0825, Patl_3730.
